EMBL GEMs Eubacterium ramulus ATCC 29099: genome-scale metabolic model of Eubacterium ramulus ATCC 29099
Built automatically with CarveMe from the RefSeq genome (Machado et al. 2018, PMID 30192979).

The model has 1110 reactions, 856 metabolites and 532 genes. Metabolites by compartment: cytosol 658, extracellular space 110, periplasm 88.
The model file names no subsystems; reactions are grouped by the subsystem or pathway that their identifiers have in BiGG, VMH, KEGG or MetaCyc, so a group may be only a fragment of its pathway.

Subsystems (reactions, genes):
- Exchange and demand reactions: 113, 0
- Cell Envelope Biosynthesis: 97, 30
- Cofactor and Prosthetic Group Biosynthesis: 95, 74
- Alternate Carbon Metabolism: 86, 69
- Glycerophospholipid metabolism: 69, 9
- Nucleotide Salvage Pathway: 69, 35
- Transport, Inner Membrane: 62, 16
- Transport: 57, 57
- Membrane Lipid Metabolism: 35, 12
- Transport, Outer Membrane Porin: 30, 1
- Transport, extracellular: 26, 15
- Arginine and proline metabolism: 22, 14
- Purine and Pyrimidine Biosynthesis: 22, 21
- Inorganic Ion Transport and Metabolism: 22, 8
- Tyrosine, Tryptophan, and Phenylalanine Metabolism: 21, 29
- Glycolysis / Gluconeogenesis: 20, 30
- Valine, leucine, and isoleucine metabolism: 15, 10
- Threonine and Lysine Metabolism: 13, 12
- Reactions with no subsystem: 12, 15
- Cysteine Metabolism: 11, 12
- Methionine Metabolism: 10, 10
- Folate Metabolism: 10, 7
- Glycine and Serine Metabolism: 9, 9
- Histidine metabolism: 9, 10
- Citric Acid Cycle: 8, 7
- Energy Metabolism: 8, 10
- Pyruvate metabolism: 7, 7
- Vitamins and Cofactor Biosynthesis: 7, 5
- Pentose phosphate pathway: 7, 7
- Alanine and Aspartate Metabolism: 6, 7
- Nitrogen metabolism: 6, 5
- Amino acids and related molecules: 6, 5
- Lipids: 5, 1
- Methylglyoxal Metabolism: 4, 7
- Butanoate metabolism: 4, 6
- Oxidative Phosphorylation: 4, 5
- Valine, leucine and isoleucine degradation: 4, 1
- Galactose metabolism: 4, 2
- Glutamate metabolism: 4, 6
- Anaplerotic Reactions: 4, 3
- Lysine biosynthesis: 3, 1
- Nucleotide Metabolism: 3, 3
- Pyrimidine catabolism: 3, 2
- Fatty Acid Metabolism: 3, 0
- Carbohydrates and related molecules: 3, 2
- NAD Metabolism: 3, 3
- Amino Acid Metabolism: 3, 3
- Fatty Acid Degradation: 2, 1
- Propanoate metabolism: 2, 2
- Nucleotides: 2, 3
- Thiamine metabolism: 2, 1
- Aromatic Compound degradation: 2, 0
- Starch and sucrose metabolism: 2, 3
- Pyrimidine metabolism: 2, 1
- Secondary transporters: 2, 1
- Folate biosynthesis: 2, 2
- Riboflavin metabolism: 2, 2
- Polyprenyl Metabolism: 2, 1
- Fructose and mannose metabolism: 2, 2
- Putative Transporters: 2, 0
- Glyoxylate and dicarboxylate metabolism: 2, 1
- Central Metabolism: 2, 2
- Biomass and maintenance functions: 2, 4
- Respiration: 2, 1
- Glycine, serine, alanine, and threonine metabolism: 2, 2
- Benzoate degradation: 1, 1
- Glycerolipid metabolism: 1, 1
- Starch metabolism: 1, 1
- Phenylalanine, tyrosine and tryptophan biosynthesis: 1, 2
- Coenzymes and prosthetic groups: 1, 1
- Cellulose Metabolism: 1, 0
- Phenylacetyl-CoA pathway: 1, 0
- Wood Ljungadhl Pathway: 1, 1
- Glyoxylate Metabolism: 1, 0
- Glycogen Metabolism: 1, 1
- Nitrite metabolism: 1, 1
- Transport, Outer Membrane: 1, 1
- Murein Recycling: 1, 1
- Photosynthesis: 1, 1
- Sulfur metabolism: 1, 0
- Nicotinate and nicotinamide metabolism: 1, 1
- Nitrate Reduction Pathway: 1, 0
- Aromatic Acid Breakdown: 1, 1
- TCA cycle: 1, 4
- Phenylalanine metabolism: 1, 0
- Nucleotides and nucleic acids: 1, 1
- ATP-driven transport: 1, 0
- Raffinose Metabolism: 1, 1
- Alternate Carbon source: 1, 1
- Glycogen and sucrose metabolism: 1, 0
- SUCC transport: 1, 1
- FUM transport: 1, 0
- Cofactor and Prosthetic Group Metabolism: 1, 3
- Tryptophan metabolism: 1, 3
- Aminosugar metabolism: 1, 0

Biomass reaction Biomass reaction: 0.000215957 10-Formyltetrahydrofolate + 0.497466 L-Alanine + 0.000215957 S-Adenosyl-L-methionine + 0.286451 L-Arginine + 0.233442 L-Asparagine + 0.233442 L-Aspartate + 52.4155 ATP + 0.00504062 Calcium + 0.00504062 Chloride + 0.000557809 Coenzyme A + 9.68419e-05 Co2+ + 0.129292 CTP + 0.000686609 Cu2+ + 0.0886878 L-Cysteine + 0.0253397 DATP + 0.0261638 DCTP + 0.0261638 DGTP + 0.0253397 DTTP + 0.000215957 Flavin adenine dinucleotide oxidized + 0.00650293 Fe2+ + 0.00756142 Fe3+ + 0.254849 L-Glutamine + 0.254849 L-Glutamate + 0.59329 Glycine + 0.208303 GTP + 47.0666 H2O + 0.0917461 L-Histidine + 0.281354 L-Isoleucine + 0.189029 Potassium + 0.436303 L-Leucine + 0.332324 L-Lysine + 0.148832 L-Methionine + 0.00840103 Magnesium + 0.000215957 5,10-Methylenetetrahydrofolate + 0.000669178 Mn2+ + 9.68419e-05 Menaquinol 8 + 0.00177318 Nicotinamide adenine dinucleotide + 0.000432883 Nicotinamide adenine dinucleotide phosphate + 0.179414 L-Phenylalanine + 0.214074 L-Proline + 0.000215957 Pyridoxal 5'-phosphate + 0.000215957 Riboflavin + 0.208977 L-Serine + 0.004201 Sulfate + 0.000215957 5,6,7,8-Tetrahydrofolate + 0.000215957 Thiamine diphosphate + 0.245675 L-Threonine + 0.0550478 L-Tryptophan + 0.133541 L-Tyrosine + 0.0968419 Undecaprenyl-diphospho-N-acetylmuramoyl-(N-acetylglucosamine)-L-ala-D-glu-meso-2,6-diaminopimeloyl-D-ala-D-ala + 0.139553 UTP + 0.409798 L-Valine + 0.000330231 Zinc => 52.2462 ADP + 52.2462 H+ + 52.242 Phosphate + 0.749462 Diphosphate